glycine betaine biosynthesis I (Gram-negative bacteria) in Roseicyclus elongatus
Subsystem of Roseibacterium-elongatum (paromita98/RECONSTRUCTION-OF-GENOME-SCALE-METABOLIC-MODEL), a genome-scale metabolic model of Roseicyclus elongatus. It holds 4 reactions and 10 genes.

1. Choline:(PQQ) 1-oxidoreductase (rxn11935_c0), EC 1.1.99.1
   Choline + Pyrroloquinoline-quinone → Betaine aldehyde + PQQH2  (cytosol)
   Genes: NZ_CP004372_1_107631_106252 or NZ_CP004372_1_1425931_1427523 or NZ_CP004372_1_2197065_2195413

2. p-cumic alcohol:NAD+ oxidoreductase (rxn01867_c0), EC 1.2.1.8
   H2O + Betaine aldehyde + NAD → 2 H+ + NADH + BET  (cytosol)
   Genes: NZ_CP004372_1_107631_106252 or NZ_CP004372_1_1262262_1260847 or NZ_CP004372_1_1425931_1427523 or NZ_CP004372_1_1632611_1631493 or NZ_CP004372_1_2197065_2195413 or NZ_CP004372_1_2198510_2197071 or NZ_CP004372_1_2980606_2982090 or NZ_CP004372_1_3537424_3536006 or NZ_CP004372_1_561563_560139 or NZ_CP004372_1_776110_774680

3. p-Cumic alcohol:NADP+ oxidoreductase (rxn01868_c0), EC 1.2.1.8
   H2O + Betaine aldehyde + NADP ⇌ 2 H+ + NADPH + BET  (cytosol)
   Genes: NZ_CP004372_1_107631_106252 or NZ_CP004372_1_1262262_1260847 or NZ_CP004372_1_1425931_1427523 or NZ_CP004372_1_1632611_1631493 or NZ_CP004372_1_2197065_2195413 or NZ_CP004372_1_2198510_2197071 or NZ_CP004372_1_2980606_2982090 or NZ_CP004372_1_3537424_3536006 or NZ_CP004372_1_561563_560139 or NZ_CP004372_1_776110_774680

4. Choline 1-oxidoreductase (rxn11931_c0), EC 1.1.99.1
   H2O + Betaine aldehyde + Pyrroloquinoline-quinone → H+ + BET + PQQH2  (cytosol)
   Genes: NZ_CP004372_1_107631_106252 or NZ_CP004372_1_1425931_1427523 or NZ_CP004372_1_2197065_2195413